Fatty acid elongation in Klebsiella pneumoniae subsp. pneumoniae (strain HS11286)
Subsystem of Path2Models BMID000000141062, a genome-scale metabolic model of Klebsiella pneumoniae subsp. pneumoniae (strain HS11286). It holds 25 reactions and 12 genes.
The model assigns no subsystems; reactions are grouped by the KEGG pathway of their KEGG reaction, so a group may be only a fragment of its pathway. Arrows are two-way because the pipeline did not curate directions.

1. butanoyl-CoA:acetyl-CoA C-butanoyltransferase (MNXR343_i), EC 2.3.1.155, 2.3.1.16, 2.3.1.9
   CoA + 3-oxohexanoyl-CoA <-> acetyl-CoA(4-) + butanoyl-CoA  (intracellular)
   Genes: KPHS_26340 or KPHS_43350 or KPHS_01850 or KPHS_37930

2. Hexanoyl-CoA:acetyl-CoA C-acyltransferase (MNXR344_i), EC 2.3.1.155, 2.3.1.16, 2.3.1.9
   CoA + 3-oxooctanoyl-CoA <-> acetyl-CoA(4-) + hexanoyl-CoA  (intracellular)
   Genes: KPHS_01850 or KPHS_37930

3. Octanoyl-CoA:acetyl-CoA C-acyltransferase (MNXR345_i), EC 2.3.1.155, 2.3.1.16, 2.3.1.9
   CoA + 3-oxodecanoyl-CoA <-> acetyl-CoA(4-) + octanoyl-CoA(4-)  (intracellular)
   Genes: KPHS_01850 or KPHS_37930

4. Decanoyl-CoA:acetyl-CoA C-acyltransferase (MNXR346_i), EC 2.3.1.155, 2.3.1.16, 2.3.1.9
   CoA + 3-oxolauroyl-CoA <-> acetyl-CoA(4-) + decanoyl-CoA  (intracellular)
   Genes: KPHS_01850 or KPHS_37930

5. Lauroyl-CoA:acetyl-CoA C-acyltransferase (MNXR347_i), EC 2.3.1.155, 2.3.1.16, 2.3.1.9
   CoA + 3-oxotetradecanoyl-CoA <-> acetyl-CoA(4-) + lauroyl-CoA(4-)  (intracellular)
   Genes: KPHS_01850 or KPHS_37930

6. myristoyl-CoA:acetylCoA C-myristoyltransferase (MNXR348_i), EC 2.3.1.155, 2.3.1.16, 2.3.1.9
   CoA + 3-oxopalmitoyl-CoA(4-) <-> acetyl-CoA(4-) + myristoyl-CoA(4-)  (intracellular)
   Genes: KPHS_01850 or KPHS_37930

7. trans-Tetradec-2-enoyl-CoA reductase (MNXR15513_i), EC 1.3.1.38, 1.3.1.8
   H(+) + NADPH + trans-tetradec-2-enoyl-CoA <-> myristoyl-CoA(4-) + NADP(+)  (intracellular)
   Genes: KPHS_09610

8. hexadecanoyl-CoA:NADP+ trans-2-oxidoreductase (MNXR14765_i), EC 1.3.1.38, 1.3.1.8
   H(+) + (E)-hexadec-2-enoyl-CoA + NADPH <-> NADP(+) + palmitoyl-CoA  (intracellular)
   Genes: KPHS_09610

9. trans-Dodec-2-enoyl-CoA reductase (MNXR15466_i), EC 1.3.1.38, 1.3.1.8
   H(+) + NADPH + trans-dodec-2-enoyl-CoA(4-) <-> lauroyl-CoA(4-) + NADP(+)  (intracellular)
   Genes: KPHS_09610

10. trans-Dec-2-enoyl-CoA reductase (MNXR15771_i), EC 1.3.1.38, 1.3.1.8
   H(+) + trans-dec-2-enoyl-CoA + NADPH <-> decanoyl-CoA + NADP(+)  (intracellular)
   Genes: KPHS_09610

11. trans-Oct-2-enoyl-CoA reductase (MNXR11079_i), EC 1.3.1.38, 1.3.1.8
   H(+) + NADPH + trans-oct-2-enoyl-CoA <-> octanoyl-CoA(4-) + NADP(+)  (intracellular)
   Genes: KPHS_09610

12. trans-Hex-2-enoyl-CoA reductase (MNXR11078_i), EC 1.3.1.38, 1.3.1.8
   H(+) + NADPH + trans-hex-2-enoyl-CoA <-> NADP(+) + hexanoyl-CoA  (intracellular)
   Genes: KPHS_09610

13. Palmitoyl-CoA hydrolase (MNXR1988_i), EC 3.1.2.2, 3.1.2.22
   H2O + palmitoyl-CoA <-> H(+) + palmitate + CoA  (intracellular)
   Genes: KPHS_21430 or KPHS_11570 or KPHS_12210 or KPHS_33350

14. (S)-hydroxyhexanoyl-CoA:NAD+ oxidoreductase (MNXR2901_i), EC 1.1.1.211, 1.1.1.35
   H(+) + NADH(2-) + 3-oxohexanoyl-CoA <-> (S)-3-hydroxyhexanoyl-CoA + NAD(+)  (intracellular)
   Genes: KPHS_01860 or KPHS_37920

15. (S)-Hydroxyhexanoyl-CoA hydro-lyase (MNXR1866_i), EC 4.2.1.-, 4.2.1.17, 4.2.1.74
   H2O + trans-hex-2-enoyl-CoA <-> (S)-3-hydroxyhexanoyl-CoA  (intracellular)
   Genes: KPHS_01860 or KPHS_23740 or KPHS_37920

16. (S)-hydroxyoctanoyl-CoA:NAD+ oxidoreductase (MNXR2902_i), EC 1.1.1.211, 1.1.1.35
   H(+) + NADH(2-) + 3-oxooctanoyl-CoA <-> (S)-3-hydroxyoctanoyl-CoA + NAD(+)  (intracellular)
   Genes: KPHS_01860 or KPHS_37920

17. (S)-Hydroxyoctanoyl-CoA hydro-lyase (MNXR1867_i), EC 4.2.1.17, 4.2.1.74
   H2O + trans-oct-2-enoyl-CoA <-> (S)-3-hydroxyoctanoyl-CoA  (intracellular)
   Genes: KPHS_01860 or KPHS_23740 or KPHS_37920

18. (S)-hydroxydecanoyl-CoA:NAD+ oxidoreductase (MNXR2903_i), EC 1.1.1.211, 1.1.1.35
   H(+) + NADH(2-) + 3-oxodecanoyl-CoA <-> (S)-3-hydroxydecanoyl-CoA + NAD(+)  (intracellular)
   Genes: KPHS_01860 or KPHS_37920

19. (S)-Hydroxydecanoyl-CoA hydro-lyase (MNXR1868_i), EC 4.2.1.17, 4.2.1.74
   H2O + trans-dec-2-enoyl-CoA <-> (S)-3-hydroxydecanoyl-CoA  (intracellular)
   Genes: KPHS_01860 or KPHS_23740 or KPHS_37920

20. (S)-3-hydroxydodecanoyl-CoA:NAD+ oxidoreductase (MNXR2904_i), EC 1.1.1.211, 1.1.1.35
   H(+) + NADH(2-) + 3-oxolauroyl-CoA <-> (S)-3-hydroxylauroyl-CoA + NAD(+)  (intracellular)
   Genes: KPHS_01860 or KPHS_37920

21. (S)-3-Hydroxydodecanoyl-CoA hydro-lyase (MNXR1869_i), EC 4.2.1.17, 4.2.1.74
   H2O + trans-dodec-2-enoyl-CoA(4-) <-> (S)-3-hydroxylauroyl-CoA  (intracellular)
   Genes: KPHS_01860 or KPHS_23740 or KPHS_37920

22. (S)-3-Hydroxytetradecanoyl-CoA:NAD+ oxidoreductase (MNXR2905_i), EC 1.1.1.211, 1.1.1.35
   H(+) + NADH(2-) + 3-oxotetradecanoyl-CoA <-> (S)-3-hydroxytetradecanoyl-CoA + NAD(+)  (intracellular)
   Genes: KPHS_01860 or KPHS_37920

23. (S)-3-Hydroxytetradecanoyl-CoA hydro-lyase (MNXR1870_i), EC 4.2.1.17, 4.2.1.74
   H2O + trans-tetradec-2-enoyl-CoA <-> (S)-3-hydroxytetradecanoyl-CoA  (intracellular)
   Genes: KPHS_01860 or KPHS_23740 or KPHS_37920

24. (S)-3-Hydroxyhexadecanoyl-CoA:NAD+ oxidoreductase (MNXR2906_i), EC 1.1.1.211, 1.1.1.35
   H(+) + NADH(2-) + 3-oxopalmitoyl-CoA(4-) <-> NAD(+) + (S)-3-hydroxypalmitoyl-CoA  (intracellular)
   Genes: KPHS_01860 or KPHS_37920

25. (S)-3-Hydroxyhexadecanoyl-CoA hydro-lyase (MNXR1871_i), EC 4.2.1.17, 4.2.1.74
   H2O + (E)-hexadec-2-enoyl-CoA <-> (S)-3-hydroxypalmitoyl-CoA  (intracellular)
   Genes: KPHS_01860 or KPHS_23740 or KPHS_37920

Genes: KPHS_26340, KPHS_43350, KPHS_01850, KPHS_37930, KPHS_01860, KPHS_37920, KPHS_23740, KPHS_21430, KPHS_11570, KPHS_12210, KPHS_33350, KPHS_09610